C_acetobutylicum (DriesClose/Validation-PaRMMoSaHN): poly(ribitol phosphate) wall teichoic acid biosynthesis I (B. subtilis)
Organism: an organism or community that the file does not name
8 reactions and 24 genes.

reaction | equation | compartment | EC | gene rule | PMID
ATP phosphohydrolase (protein-secreting) | H2O + ATP → Phosphate + H+ + ADP | cytosol | 7.1.2.2, 3.6.3.14 | ((BCPNCO_11080 or BCPNCO_14665) and BCPNCO_14675) or BCPNCO_00620 or BCPNCO_04655 or BCPNCO_08355 or BCPNCO_08820 or BCPNCO_10250 or BCPNCO_11895 or BCPNCO_12245 or BCPNCO_12250 or BCPNCO_14115 or BCPNCO_14120 or BCPNCO_14570 or BCPNCO_16550 or BCPNCO_16770 or BCPNCO_16775 or BCPNCO_17445 or BCPNCO_17450 or BCPNCO_18495 or BCPNCO_19485 | -
UDP-N-acetyl-D-glucosamine 2-epimerase | H2O + UDP-N-acetylglucosamine → UDP + N-Acetyl-D-mannosamine | cytosol | 5.1.3.14 | BCPNCO_14710 or BCPNCO_15645 | -
UDP-N-acetyl-D-glucosamine 2-epimerase | UDP-N-acetylglucosamine ⇌ UDP-N-acetyl-D-mannosamine | cytosol | 5.1.3.14 | BCPNCO_14710 or BCPNCO_15645 | -
N-acetyl-D-mannosamine N-acetylmannosaminohydrolase | H2O + UDP-N-acetyl-D-mannosamine → UDP + N-Acetyl-D-mannosamine | cytosol | 5.1.3.14 | BCPNCO_14710 or BCPNCO_15645 | -
Teichoic acid (unsubstituted) export | Prenol-45n teichoic acid + Peptidoglycan polymer (n-1 subunits) ⇌ H+ + Undecaprenylphosphate + glycerol teichoic acid (n=45), linked, unsubstituted | cytosol | 7.5.2.4, 3.6.3.40 | BCPNCO_11895 | -
UDP-N-acetyl-D-glucosamine:undecaprenyl-phosphate N-acetyl-D-glucosamine phosphotransferase | UDP-N-acetylglucosamine + Undecaprenylphosphate ⇌ UMP + Undecaprenyl diphospho N-acetyl-glucosamine | cytosol | 2.7.8.33 | BCPNCO_14715 | -
Teichoic acid (glucose substituted) export | Peptidoglycan polymer (n-1 subunits) + Prenol-45n teichoic acid-glucose substituted ⇌ H+ + Undecaprenylphosphate + glycerol teichoic acid (n=45), linked, glucose substituted | cytosol | 7.5.2.4, 3.6.3.40 | BCPNCO_11895 | -
Teichoic acid (D-alanine substituted) export | Peptidoglycan polymer (n-1 subunits) + Prenol-45n teichoic acid-alanine substituted ⇌ H+ + Undecaprenylphosphate + glycerol teichoic acid (n=45), linked, D-ala substituted | cytosol | 7.5.2.4, 3.6.3.40 | BCPNCO_11895 | -

Genes: BCPNCO_11080, BCPNCO_14665, BCPNCO_14675, BCPNCO_00620, BCPNCO_04655, BCPNCO_08355, BCPNCO_08820, BCPNCO_10250, BCPNCO_11895, BCPNCO_12245, BCPNCO_12250, BCPNCO_14115, BCPNCO_14120, BCPNCO_14570, BCPNCO_16550, BCPNCO_16770, BCPNCO_16775, BCPNCO_17445, BCPNCO_17450, BCPNCO_18495, BCPNCO_19485, BCPNCO_14710, BCPNCO_15645, BCPNCO_14715